Inorganic Ion Transport and Metabolism in an organism or community that the file does not name
Subsystem of iJL197 (jclachance/iJL208), a genome-scale metabolic model of an organism or community that the file does not name. It holds 14 reactions and 11 genes.

1. Cobalt transport via ABC system
   ATP [cytosol] + Co2+ [extracellular space] + H2O [cytosol] => ADP [cytosol] + Co2+ [cytosol] + H+ [cytosol] + Phosphate [cytosol]
   Genes: Mfl152 and Mfl153 and cbiQ

2. chlorideion transport out via diffusion
   Chloride [extracellular space] <=> Chloride [cytosol]

3. Copper export via ATPase, EC 3.6.3, 3.6.3.4
   ATP [cytosol] + Cu2+ [cytosol] + H2O [cytosol] => ADP [cytosol] + Cu2+ [extracellular space] + H+ [cytosol] + Phosphate [cytosol]
   Genes: mgtA Closed in the default model.

4. potassium reversible transport  via proton symport
   H+ [extracellular space] + potassium [extracellular space] <=> H+ [cytosol] + potassium [cytosol]
   Genes: Mfl165 and Mfl164

5. magnesium transport via ABC system, EC 3.6.3.2
   ATP [cytosol] + H2O [cytosol] + magnesium [extracellular space] => ADP [cytosol] + H+ [cytosol] + magnesium [cytosol] + Phosphate [cytosol]
   Genes: Mfl217 or mgtA or mgtA

6. Ammonia reversible transport
   Ammonium [extracellular space] <=> Ammonium [cytosol]

7. phosphate transport via ABC system, EC 3.6.3.27
   ATP [cytosol] + H2O [cytosol] + Phosphate [extracellular space] => ADP [cytosol] + H+ [cytosol] + 2 Phosphate [cytosol]
   Genes: Mfl233 and Mfl234 and pstB

8. inorganic diphosphatase, EC 3.6.1.1
   H2O + Diphosphate => H+ + 2 Phosphate  (cytosol)
   Genes: ppa

9. Zinc transport via ABC system, EC 3.6.3.5
   ATP [cytosol] + H2O [cytosol] + Zinc [extracellular space] => ADP [cytosol] + H+ [cytosol] + Phosphate [cytosol] + Zinc [cytosol]

10. Calcium transport
   Calcium [extracellular space] <=> Calcium [cytosol]

11. Mn2+ transport
   Mn2+ [extracellular space] <=> Mn2+ [cytosol]

12. Molybdate transport
   Molybdate [extracellular space] <=> Molybdate [cytosol]

13. Sodium transport
   Sodium [extracellular space] <=> Sodium [cytosol]

14. Nickel transport
   Nickel [extracellular space] <=> Nickel [cytosol]
   Genes: Mfl217

Genes: Mfl152, Mfl153, cbiQ, mgtA, Mfl165, Mfl164, Mfl217, Mfl233, Mfl234, pstB, ppa